One subsystem of blankName (saracardoso/Metabolic_Models), a genome-scale metabolic model of Homo sapiens: 87 reactions and 108 genes.

reaction | equation | compartment | EC | gene rule | PMID
MAR07654 | 5-pp-inspP5 + H2O → H+ + myo-inositol-hexakisphosphate + Pi | nucleus | 2.7.4.21 | IP6K2 or PPIP5K2 or IP6K3 or PPIP5K1 or IP6K1 | - Closed in the default model.
MAR08800 | 1D-myo-inositol-1,3,4,6-tetrakisphosphate + ATP → 1D-myo-inositol-1,3,4,5,6-pentakisphosphate + ADP + H+ | nucleus | 2.7.1.151 | IPMK | - Closed in the default model.
MAR08836 | 1D-myo-inositol-bisdiphosphate-tetrakisphosphate + 2 H2O → 1D-myo-inositol-1,3,4,5,6-pentakisphosphate + H+ + Pi + PPi | nucleus | 2.7.4.21 | IP6K2 or PPIP5K2 or IP6K3 or PPIP5K1 or IP6K1 | - Closed in the default model.
MAR00663 | H2O + PI pool → 1,2-diacylglycerol-LD-PI pool + H+ + inositol-1-phosphate | cytosol | 3.1.4.11 | PLCB4 or PLCH1 or PLCD4 or PLCL1 or PLCG1 or PLCB2 or PLCE1 or PLCZ1 or PLCH2 or PLCB3 or PLCL2 or PLCD3 or PLCB1 or PLCD1 or PLCG2 or PLCXD2 | 11509606, 7356635 Closed in the default model.
MAR04308 | inositol-1-phosphate → glucose-6-phosphate | cytosol | 5.5.1.4 | ISYNA1 | 12941308
MAR06572 | glucose-6-phosphate → 1D-myo-inositol-3-phosphate | cytosol | 5.5.1.4 | ISYNA1 | -
MAR06571 | 1D-myo-inositol-3-phosphate + H2O → inositol + Pi | cytosol | 3.1.3.25 | BPNT2 or IMPA1 or IMPA2 | -
MAR06539 | inositol + O2 → glucuronate + H+ + H2O | cytosol | 1.13.99.1 | MIOX | 15504367, 2226462, 6822903 Closed in the default model.
MAR06540 | H2O + inositol-1-phosphate → inositol + Pi | cytosol | 3.1.3.25 | BPNT2 or IMPA1 or IMPA2 | 1319157, 2829849, 2906139, 2999094 Closed in the default model.
MAR06542 | ATP + PI pool → 1-phosphatidyl-1D-myo-inositol-3-phosphate + ADP + H+ | cytosol | 2.7.1.137 | PIK3C3 | -
MAR06543 | 1-phosphatidyl-1D-myo-inositol-3-phosphate + H2O → PI pool + Pi | cytosol | 3.1.3.64 | MTMR12 or MTM1 | 7556092
MAR06546 | ATP + PI pool → 1-phosphatidyl-1D-myo-inositol-4-phosphate + ADP + H+ | cytosol | 2.7.1.67 | PI4K2B or PI4KB or PI4K2A or PI4KA | 7556092
MAR06547 | 1-phosphatidyl-1D-myo-inositol-4-phosphate + H2O → PI pool + Pi | cytosol | 3.1.3.- | MTMR7 or PHPT1 or MTMR1 or MTMR2 or MTMR8 or TNS2 or NT5DC3 or FIG4 or PLPPR5 or NT5C or SGPP1 or CTDSPL2 or PTPRQ or MTMR6 or DUSP11 or PTPDC1 or PLPP7 or SGPP2 or MTMR14 or INPPL1 or PMPCA or INPP5F or NT5M or PLPP6 or SACM1L or MDP1 | 7556092 Closed in the default model.
MAR06579 | ATP + PI pool → 1-phosphatidyl-1D-myo-inositol-5-phosphate + ADP + H+ | cytosol | 2.7.1.68 | PIP5K1B or PIP5K1A or PIP5KL1 or PIP5K1C | 9211928, 10231032, 11493657, 10358929
MAR06554 | 1-phosphatidyl-1D-myo-inositol-5-phosphate + ATP → ADP + H+ + phosphatidylinositol-4,5-bisphosphate | cytosol | 2.7.1.149 | PIP4K2A or PIP4K2C or PIP4K2B | 9356448, 7567999, 11756679, 9295334, 7567999, 11756679, 9356448, 7556092
MAR06552 | H2O + phosphatidylinositol-4,5-bisphosphate → 1-phosphatidyl-1D-myo-inositol-4-phosphate + Pi | cytosol | 3.1.3.36 | SYNJ2 or OCRL or INPP5E or SYNJ1 or INPP5B | - Closed in the default model.
MAR06548 | 1-phosphatidyl-1D-myo-inositol-4-phosphate + ATP → 1-phosphatidyl-1D-myo-inositol-3,4-bisphosphate + ADP + H+ | cytosol | 2.7.1.154 | (PIK3C2A and PIK3C2B) or PIK3C2G or PIK3R5 | - Closed in the default model.
MAR06549 | 1-phosphatidyl-1D-myo-inositol-3,4-bisphosphate + H2O → 1-phosphatidyl-1D-myo-inositol-3-phosphate + Pi | cytosol | 3.1.3.66 | INPP4A or INPP4B | -
MAR06544 | 1-phosphatidyl-1D-myo-inositol-3-phosphate + ATP → 1-phosphatidyl-myo-inositol-3,5-bisphosphate + ADP + H+ | cytosol | 2.7.1.150 | PIKFYVE | 9211928, 10231032, 11493657, 10358929 Closed in the default model.
MAR06545 | 1-phosphatidyl-myo-inositol-3,5-bisphosphate + H2O → 1-phosphatidyl-1D-myo-inositol-3-phosphate + Pi | cytosol | 3.1.3.- | MTMR7 or PHPT1 or MTMR1 or MTMR2 or MTMR8 or TNS2 or NT5DC3 or FIG4 or PLPPR5 or NT5C or SGPP1 or CTDSPL2 or PTPRQ or MTMR6 or DUSP11 or PTPDC1 or PLPP7 or SGPP2 or MTMR14 or INPPL1 or PMPCA or INPP5F or ASB12 or NT5M or PLPP6 or SACM1L or MDP1 | - Closed in the default model.
MAR08813 | 1-phosphatidyl-1D-myo-inositol-3-phosphate + ATP → 1-phosphatidyl-1D-myo-inositol-3,4-bisphosphate + ADP + H+ | cytosol | 2.7.1.68 | PIP5K1B or PIP5K1A or PIP5KL1 or PIP5K1C | -
MAR06550 | 1-phosphatidyl-1D-myo-inositol-3,4-bisphosphate + H2O → 1-phosphatidyl-1D-myo-inositol-4-phosphate + Pi | cytosol | 3.1.3.67 | TPTE2 or PTEN | - Closed in the default model.
MAR06551 | 1-phosphatidyl-1D-myo-inositol-4-phosphate + ATP → ADP + H+ + phosphatidylinositol-4,5-bisphosphate | cytosol | 2.7.1.68 | PIP5K1B or PIP5K1A or PIP5KL1 or PIP5K1C | - Closed in the default model.
MAR06553 | H2O + phosphatidylinositol-4,5-bisphosphate → 1-phosphatidyl-1D-myo-inositol-5-phosphate + Pi | cytosol | 3.1.3.78 | PIP4P2 or PIP4P1 | - Closed in the default model.
MAR06583 | 1-phosphatidyl-1D-myo-inositol-5-phosphate + H2O → PI pool + Pi | cytosol | 3.1.3.67 | TPTE2 or PTEN | 7556092, 9367831 Closed in the default model.
MAR06587 | 1-phosphatidyl-1D-myo-inositol-5-phosphate + ATP → 1-phosphatidyl-myo-inositol-3,5-bisphosphate + ADP + H+ | cytosol | 2.7.1.137 | PIK3C3 | 9211928, 9043658, 11493657, 10358929 Closed in the default model.
MAR08824 | 1-phosphatidyl-1D-myo-inositol-5-phosphate + ATP → ADP + H+ + phosphatidylinositol-3,5-bisphosphate | cytosol | 2.7.1.137 | PIK3C3 | - Closed in the default model.
MAR06591 | H2O + phosphatidylinositol-3,5-bisphosphate → 1-phosphatidyl-1D-myo-inositol-5-phosphate + Pi | cytosol | 3.1.3.- | MTMR7 or PHPT1 or MTMR1 or MTMR2 or MTMR8 or TNS2 or NT5DC3 or FIG4 or PLPPR5 or NT5C or SGPP1 or CTDSPL2 or PTPRQ or MTMR6 or DUSP11 or PTPDC1 or PLPP7 or SGPP2 or MTMR14 or INPPL1 or PMPCA or INPP5F or NT5M or PLPP6 or SACM1L or MDP1 | 7556092 Closed in the default model.
MAR06595 | ATP + phosphatidylinositol-3,5-bisphosphate → ADP + H+ + phosphatidylinositol-3,4,5-trisphosphate | cytosol | 2.7.1.68 | PIP5K1B or PIP5K1A or PIP5KL1 or PIP5K1C | 9211928, 10231032, 11493657, 10358929 Closed in the default model.
MAR06556 | H2O + phosphatidylinositol-3,4,5-trisphosphate → phosphatidylinositol-4,5-bisphosphate + Pi | cytosol | 3.1.3.67 | TPTE2 or PTEN | - Closed in the default model.
MAR06555 | ATP + phosphatidylinositol-4,5-bisphosphate → ADP + H+ + phosphatidylinositol-3,4,5-trisphosphate | cytosol | 2.7.1.153 | (PIK3CA and PIK3R1) or PIK3CB or PIK3R2 or PIK3CG or PIK3R3 or HCST or PIK3R5 or PIK3CD or PIK3R6 | - Closed in the default model.
MAR06557 | H2O + phosphatidylinositol-3,4,5-trisphosphate → 1-phosphatidyl-1D-myo-inositol-3,4-bisphosphate + Pi | cytosol | 3.1.3.- | MTMR7 or PHPT1 or MTMR1 or MTMR2 or MTMR8 or TNS2 or NT5DC3 or FIG4 or PLPPR5 or NT5C or SGPP1 or CTDSPL2 or PTPRQ or MTMR6 or DUSP11 or PTPDC1 or PLPP7 or SGPP2 or MTMR14 or INPPL1 or PMPCA or INPP5F or ASB12 or NT5M or PLPP6 or SACM1L or MDP1 | 7556092 Closed in the default model.
MAR06592 | 1-phosphatidyl-1D-myo-inositol-3,4-bisphosphate + ATP → ADP + H+ + phosphatidylinositol-3,4,5-trisphosphate | cytosol | 2.7.1.68 | PIP5K1B or PIP5K1A or PIP5KL1 or PIP5K1C | 9211928, 10231032, 11493657, 10358929 Closed in the default model.
MAR06558 | H2O + phosphatidylinositol-3,4,5-trisphosphate → phosphatidylinositol-3,5-bisphosphate + Pi | cytosol | 3.1.3.67 | TPTE2 or PTEN | 7556092 Closed in the default model.
MAR06559 | H2O + phosphatidylinositol-4,5-bisphosphate → 1,2-diacylglycerol-LD-PI pool + D-myo-inositol-1,4,5-trisphosphate + H+ | cytosol | 3.1.4.11 | PLCB4 or PLCH1 or PLCD4 or PLCL1 or PLCG1 or PLCB2 or PLCE1 or PLCZ1 or PLCH2 or PLCB3 or PLCL2 or PLCD3 or PLCB1 or PLCD1 or PLCG2 or PLCXD2 | -
MAR06560 | D-myo-inositol-1,4,5-trisphosphate + H2O → 1D-myo-inositol-1,4-bisphosphate + Pi | cytosol | 3.1.3.56 | INPP5A or INPP5K or INPP5J | - Closed in the default model.
MAR06561 | 1D-myo-inositol-1,4-bisphosphate + H2O → 1D-myo-inositol-4-phosphate + Pi | cytosol | 3.1.3.57 | INPP1 | -
MAR06562 | 1D-myo-inositol-4-phosphate + H2O → inositol + Pi | cytosol | 3.1.3.25 | BPNT2 or IMPA1 or IMPA2 | -
MAR08806 | 1D-myo-inositol-1,4-bisphosphate + H2O → inositol-1-phosphate + Pi | cytosol | - | - | - Closed in the default model.
MAR06563 | ATP + D-myo-inositol-1,4,5-trisphosphate → 1D-myo-inositol-1,3,4,5-tetrakisphosphate + ADP + H+ | cytosol | 2.7.1.127 | ITPKC or ITPKA or ITPKB | -
MAR06564 | 1D-myo-inositol-1,3,4,5-tetrakisphosphate + H2O → D-myo-inositol-1,4,5-trisphosphate + Pi | cytosol | 3.1.3.62 | MINPP1 | -
MAR06573 | ATP + D-myo-inositol-1,4,5-trisphosphate → 1D-myo-inositol-1,4,5,6-tetrakisphosphate + ADP + H+ | cytosol | 2.7.1.151 | IPMK | - Closed in the default model.
MAR06574 | 1D-myo-inositol-1,4,5,6-tetrakisphosphate + ATP → 1D-myo-inositol-1,3,4,5,6-pentakisphosphate + ADP + H+ | cytosol | 2.7.1.151 | IPMK | - Closed in the default model.
MAR06576 | 1D-myo-inositol-1,3,4,5,6-pentakisphosphate + ATP → ADP + H+ + myo-inositol-hexakisphosphate | cytosol | 2.7.1.158 | IPPK | - Closed in the default model.
MAR07652 | ATP + myo-inositol-hexakisphosphate → 5-pp-inspP5 + ADP | cytosol | 2.7.4.21 | IP6K2 or PPIP5K2 or IP6K3 or PPIP5K1 or IP6K1 | - Closed in the default model.
MAR07655 | 5-pp-inspP5 + H2O → H+ + myo-inositol-hexakisphosphate + Pi | cytosol | 3.6.1.52 | NUDT10 or NUDT4 or NUDT11 or NUDT3 | - Closed in the default model.
MAR07656 | 5-pp-inspP5 + ATP → 1D-myo-inositol-bisdiphosphate-tetrakisphosphate + ADP | cytosol | 2.7.4.24 | PPIP5K2 or PPIP5K1 | - Closed in the default model.
MAR08835 | 1D-myo-inositol-bisdiphosphate-tetrakisphosphate + 2 H2O → 1D-myo-inositol-1,3,4,5,6-pentakisphosphate + H+ + Pi + PPi | cytosol | 2.7.4.21 | IP6K2 or PPIP5K2 or IP6K3 or PPIP5K1 or IP6K1 | - Closed in the default model.
MAR10067 | 1D-myo-inositol-1,3,4,5,6-pentakisphosphate + H2O → 1D-myo-inositol-1,4,5,6-tetrakisphosphate + Pi | cytosol | - | IPMK | -
MAR10068 | 1D-myo-inositol-1,4,5,6-tetrakisphosphate + H2O → D-myo-inositol-1,4,5-trisphosphate + Pi | cytosol | - | - | -
MAR06565 | 1D-myo-inositol-1,3,4,5-tetrakisphosphate + H2O → 1D-myo-inositol-1,3,4-trisphosphate + Pi | cytosol | 3.1.3.56, 3.1.3.86 | INPP5A or INPP5K or INPP5D or INPP5J | -
MAR06566 | 1D-myo-inositol-1,3,4-trisphosphate + ATP → 1D-myo-inositol-1,3,4,5-tetrakisphosphate + ADP + H+ | cytosol | 2.7.1.159 | ITPK1 | -
MAR06567 | 1D-myo-inositol-1,3,4-trisphosphate + ATP → 1D-myo-inositol-1,3,4,6-tetrakisphosphate + ADP + H+ | cytosol | 2.7.1.159 | ITPK1 | -
MAR06568 | 1D-myo-inositol-1,3,4,6-tetrakisphosphate + ATP → 1D-myo-inositol-1,3,4,5,6-pentakisphosphate + ADP + H+ | cytosol | 2.7.1.140 | IPMK | -
MAR06569 | 1D-myo-inositol-1,3,4-trisphosphate + H2O → 1D-myo-inositol-3,4-bisphosphate + Pi | cytosol | 3.1.3.57 | INPP1 | -
MAR06570 | 1D-myo-inositol-3,4-bisphosphate + H2O → 1D-myo-inositol-3-phosphate + Pi | cytosol | 3.1.3.66 | INPP4A or INPP4B | -
MAR08801 | 1D-myo-inositol-1,3,4-trisphosphate + H2O → inositol-1,3-bisphosphate + Pi | cytosol | - | - | -
MAR08802 | H2O + inositol-1,3-bisphosphate → inositol-1-phosphate + Pi | cytosol | - | MTM1 | -
MAR08822 | 1-phosphatidyl-1D-myo-inositol-4-phosphate + H2O → 1,2-diacylglycerol-LD-PI pool + 1D-myo-inositol-1,4-bisphosphate + H+ | cytosol | 3.1.4.11 | PLCB4 or PLCH1 or PLCD4 or PLCL1 or PLCG1 or PLCB2 or PLCE1 or PLCZ1 or PLCH2 or PLCB3 or PLCL2 or PLCD3 or PLCB1 or PLCD1 or PLCG2 or PLCXD2 | -
MAR08815 | 1-phosphatidyl-1D-myo-inositol-3-phosphate + ATP → ADP + H+ + phosphatidylinositol-3,5-bisphosphate | cytosol | 2.7.1.68 | PIP5K1B or PIP5K1A or PIP5KL1 or PIP5K1C | - Closed in the default model.
MAR06580 | ATP + PI pool → 1-phosphatidyl-1D-myo-inositol-5-phosphate + ADP + H+ | Golgi apparatus | 2.7.1.68 | PIP5K1B or PIP5K1A or PIP5KL1 or PIP5K1C | 9211928, 10231032, 11493657, 10358929 Closed in the default model.
MAR06584 | 1-phosphatidyl-1D-myo-inositol-5-phosphate + H2O → PI pool + Pi | Golgi apparatus | 3.1.3.67 | TPTE2 or PTEN | 7556092, 9367831 Closed in the default model.
MAR06581 | ATP + PI pool → 1-phosphatidyl-1D-myo-inositol-5-phosphate + ADP + H+ | endoplasmic reticulum | 2.7.1.68 | PIP5K1B or PIP5K1A or PIP5KL1 or PIP5K1C | 9211928, 10231032, 11493657, 10358929 Closed in the default model.
MAR06585 | 1-phosphatidyl-1D-myo-inositol-5-phosphate + H2O → PI pool + Pi | endoplasmic reticulum | 3.1.3.67 | TPTE2 or PTEN | 7556092, 9367831 Closed in the default model.
MAR08799 | 1D-myo-inositol-1,3,4,5-tetrakisphosphate + ATP → 1D-myo-inositol-1,3,4,5,6-pentakisphosphate + ADP + H+ | nucleus | 2.7.1.151 | IPMK | - Closed in the default model.
MAR08803 | 1D-myo-inositol-1,4,5,6-tetrakisphosphate + ATP → 1D-myo-inositol-1,3,4,5,6-pentakisphosphate + ADP + H+ | nucleus | 2.7.1.151 | IPMK | - Closed in the default model.
MAR08804 | ATP + D-myo-inositol-1,4,5-trisphosphate → 1D-myo-inositol-1,4,5,6-tetrakisphosphate + ADP + H+ | nucleus | 2.7.1.151 | IPMK | - Closed in the default model.
MAR08805 | ATP + D-myo-inositol-1,4,5-trisphosphate → 1D-myo-inositol-1,3,4,5-tetrakisphosphate + ADP + H+ | nucleus | 2.7.1.151 | IPMK | - Closed in the default model.
MAR08807 | H2O + phosphatidylinositol-3,4,5-trisphosphate → phosphatidylinositol-4,5-bisphosphate + Pi | nucleus | 3.1.3.67 | PTEN | -
MAR08816 | ATP + phosphatidylinositol-4,5-bisphosphate → ADP + H+ + phosphatidylinositol-3,4,5-trisphosphate | nucleus | - | PIK3CB or PIK3CG or PIK3CA or PIK3CD | -
MAR08808 | H2O + phosphatidylinositol-3,4,5-trisphosphate → 1-phosphatidyl-1D-myo-inositol-3,4-bisphosphate + Pi | nucleus | - | INPPL1 or INPP5D | -
MAR08809 | 1-phosphatidyl-1D-myo-inositol-3,4-bisphosphate + H2O → 1-phosphatidyl-1D-myo-inositol-4-phosphate + Pi | nucleus | - | MTM1 | -
MAR08819 | 1-phosphatidyl-1D-myo-inositol-4-phosphate + ATP → 1-phosphatidyl-1D-myo-inositol-3,4-bisphosphate + ADP + H+ | nucleus | - | (PIK3C2A and PIK3C2B) or PIK3C2G | -
MAR08810 | 1-phosphatidyl-1D-myo-inositol-3,4-bisphosphate + H2O → 1-phosphatidyl-1D-myo-inositol-3-phosphate + Pi | nucleus | - | INPP4A or INPP4B | -
MAR08812 | 1-phosphatidyl-1D-myo-inositol-3-phosphate + H2O → PI pool + Pi | nucleus | - | MTM1 | -
MAR08829 | ATP + PI pool → 1-phosphatidyl-1D-myo-inositol-3-phosphate + ADP + H+ | nucleus | - | PIK3C3 | - Closed in the default model.
MAR08814 | 1-phosphatidyl-1D-myo-inositol-3-phosphate + ATP → 1-phosphatidyl-1D-myo-inositol-3,4-bisphosphate + ADP + H+ | nucleus | - | PIP5K1B or PIP5K1A or PIP5KL1 or PIP5K1C | - Closed in the default model.
MAR08811 | 1-phosphatidyl-1D-myo-inositol-3,4-bisphosphate + ATP → ADP + H+ + phosphatidylinositol-3,4,5-trisphosphate | nucleus | - | PIP5K1B or PIP5K1A or PIP5KL1 or PIP5K1C | - Closed in the default model.
MAR08830 | ATP + PI pool → 1-phosphatidyl-1D-myo-inositol-4-phosphate + ADP + H+ | nucleus | - | PI4K2B or PI4KB or PI4K2A or PI4KA | - Closed in the default model.
MAR08820 | 1-phosphatidyl-1D-myo-inositol-4-phosphate + H2O → PI pool + Pi | nucleus | - | - | - Closed in the default model.
MAR08831 | ATP + PI pool → 1-phosphatidyl-1D-myo-inositol-5-phosphate + ADP + H+ | nucleus | - | PIP5K1B or PIP5K1A or PIP5KL1 or PIP5K1C | -
MAR08826 | 1-phosphatidyl-1D-myo-inositol-5-phosphate + ATP → ADP + H+ + phosphatidylinositol-4,5-bisphosphate | nucleus | - | PIP4K2A or PIP4K2C or PIP4K2B | -
MAR08817 | H2O + phosphatidylinositol-4,5-bisphosphate → 1-phosphatidyl-1D-myo-inositol-4-phosphate + Pi | nucleus | - | SYNJ2 or OCRL or INPP5E or SYNJ1 or INPP5B | - Closed in the default model.
MAR08821 | 1-phosphatidyl-1D-myo-inositol-4-phosphate + ATP → ADP + H+ + phosphatidylinositol-4,5-bisphosphate | nucleus | - | PIP5K1B or PIP5K1A or PIP5KL1 or PIP5K1C | - Closed in the default model.
MAR08818 | H2O + phosphatidylinositol-4,5-bisphosphate → D-myo-inositol-1,4,5-trisphosphate + H+ + 1,2-diacylglycerol-LD-PI pool | nucleus | 3.1.4.11 | PLCB4 or PLCD4 or PLCG1 or PLCB2 or PLCE1 or PLCZ1 or PLCB3 or PLCD3 or PLCB1 or PLCD1 or PLCG2 | - Closed in the default model.
MAR08823 | 1-phosphatidyl-1D-myo-inositol-4-phosphate + H2O → 1D-myo-inositol-1,4-bisphosphate + H+ + 1,2-diacylglycerol-LD-PI pool | nucleus | 3.1.4.11 | PLCB1 | - Closed in the default model.
MAR08833 | H2O + PI pool → H+ + inositol-1-phosphate + 1,2-diacylglycerol-LD-PI pool | nucleus | 3.1.4.11 | PLCB1 | - Closed in the default model.

Subsystem: Inositol phosphate metabolism